Cardiolipin Biosynthesis CL(10:0/10:0/22:1(11Z)/26:0) (SMP0002879, PW003677)

Organism: Saccharomyces cerevisiae
Category: Metabolite Pathway / Metabolic

Summary
The biosynthesis of cardiolipin (CL) begins in the endoplasmic reticulum. Glycerone phosphate interacts with an NADPH resulting in the release of NADP and glycerol 3-phosphate. Glycerol 3-phosphate reacts with glycerol-3-phosphate O-acyltransferase resulting in the release of 1-acyl-sn-glycerol 3-phosphate (lysophosphatidic acid or LysoPA). The resulting compound reacts with an acyl-CoA via lysophosphatidate acyltransferase, resulting in the release of a phosphatidic acid (PA or 1,2-diacyl-sn-glycerol 3-phosphate). Phosphatidic acid is transported to the mitochondrial outer membrane. Once in, it gets transported into the mitochondrial inner membrane. The phosphatidic acid reacts with cytidine triphosphate through a phosphatidate cytidyltransferase resulting in the release of a CDP-diacylglycerol (CDP-DG). The resulting compound reacts with a glycerol 3-phosphate through a CDP-diacylglycerol-glycerol-3-phosphate 3-phosphatidyltransferase resulting in the release of cytidine monophosphate and phosphatidylglycerophosphate (PGP). PGP reacts with phosphatidylglycerophosphatase GEP4 resulting in the release of phosphatidylglycerol (PG). PG reacts with a CDP-DG through a cardiolipin synthase resulting in the release of CL and cytidine monophosphate. Cardiolipin remodelling begins with the removal of an acyl chain to form 1-monolysocardiolipin (1-MLCL) via the lipase Cld1p. This is followed by the enzyme Taz1p transferring an acyl chain from a phospholipid (e.g. phosphatidylcholine) to reform cardiolipin.

Steps
1. Hydrogen Ion + Glycerone phosphate + NADPH => NADP + Glycerol 3-phosphate
2. (2E)-Hexadecenoyl-CoA + Glycerol 3-phosphate => Coenzyme A + 1-palmitoylglycerol 3-phosphate; catalysed by Glycerol-3-phosphate O-acyltransferase (GPT2, SCT1)
3. Palmityl-CoA + 1-palmitoylglycerol 3-phosphate => Coenzyme A + PA(10:0/10:0); catalysed by oleoyl-CoA: lysophosphatidate acyltransferase (LOA1, ALE1, TGL4, SLC1, TGL5)
4. Transport: PA(10:0/10:0) [Mitochondrial Outer Membrane] => PA(10:0/10:0) [Inner Membrane]; transporter: Ups1/Mdm35p heterodimer (UPS1, MDM35)
5. Transport: PA(10:0/10:0) [Endoplasmic Reticulum] => PA(10:0/10:0) [Mitochondrial Outer Membrane]; transporter: ERMES COMPLEX (MMM1, MDM12, MDM10, MDM34)
6. Cytidine triphosphate + Hydrogen Ion + PA(10:0/10:0) => CDP-DG(10:0/10:0) + Pyrophosphate; catalysed by Phosphatidate cytidylyltransferase (CDS1, TAM41); EC 2.7.7.41
7. CDP-DG(10:0/10:0) + Glycerol 3-phosphate => Cytidine monophosphate + PGP(10:0/10:0) + Hydrogen Ion; catalysed by CDP-diacylglycerol--glycerol-3-phosphate 3-phosphatidyltransferase (PGS1); EC 2.7.8.5
8. PGP(10:0/10:0) + Water => PG(10:0/10:0) + Phosphate; catalysed by Phosphatidylglycerophosphatase GEP4, mitochondrial (GEP4); EC 3.1.3.27
9. PG(10:0/10:0) + CDP-DG(16:0/16:0) => Cytidine monophosphate + Hydrogen Ion + CL(10:0/10:0/22:1(11Z)/26:0); catalysed by Cardiolipin synthase (CMP-forming) (CRD1); EC 2.7.8.41
10. CL(10:0/10:0/22:1(11Z)/26:0) => CL(10:0/10:0/22:1(11Z)/26:0) (the change is not specified)
11. CL(10:0/10:0/22:1(11Z)/26:0) => 1-MLCL(0:0/16:0/16:0/16:0); catalysed by lipase Cldp1 (CENPK1137D_3078)
12. 1-MLCL(0:0/16:0/16:0/16:0) => 2-MLCL(16:0/16:0/16:0/0:0)
13. 2-MLCL(16:0/16:0/16:0/0:0) => 2-MLCL(16:0/16:0/16:0/0:0) (the change is not specified)
14. 2-MLCL(16:0/16:0/16:0/0:0) => CL(10:0/10:0/22:1(11Z)/26:0); catalysed by transacylase Taz1p (CENPK1137D_1833)

Proteins
Glycerol-3-phosphate O-acyltransferase 2 (GPT2, P36148); Glycerol-3-phosphate O-acyltransferase 1 (SCT1, P32784); acyl-CoA:lyso-phospholipid acyltransferase (ALE1, Q08548); Probable 1-acyl-sn-glycerol-3-phosphate acyltransferase (SLC1, P33333); Lipase 4 (TGL4, P36165); Lysophosphatidic acid:oleoyl-CoA acyltransferase 1 (LOA1, Q06508); Lipase 5 (TGL5, Q12043); CDP-diacylglycerol--glycerol-3-phosphate 3-phosphatidyltransferase (PGS1, P25578); Phosphatidate cytidylyltransferase, mitochondrial (TAM41, P53230); Phosphatidylglycerophosphatase GEP4, mitochondrial (GEP4, P38812); Protein UPS1, mitochondrial (UPS1, Q05776); Mitochondrial distribution and morphology protein 34 (MDM34, P53083); Phosphatidate cytidylyltransferase (CDS1, P38221); Mitochondrial distribution and morphology protein 35 (MDM35, O60200); Maintenance of mitochondrial morphology protein 1 (MMM1, P41800); Mitochondrial distribution and morphology protein 10 (MDM10, P18409); Mitochondrial distribution and morphology protein 12 (MDM12, Q92328); Cardiolipin synthase (CMP-forming) (CRD1, Q07560); lipase Cldp1 (CENPK1137D_3078, N1P9W4); transacylase Taz1p (CENPK1137D_1833, N1NWI7)

Metabolites
(2E)-Hexadecenoyl-CoA; 1-MLCL(0:0/16:0/16:0/16:0); 1-palmitoylglycerol 3-phosphate; 2-MLCL(16:0/16:0/16:0/0:0); CDP-DG(10:0/10:0); CDP-DG(16:0/16:0); CL(10:0/10:0/22:1(11Z)/26:0); Coenzyme A; Cytidine monophosphate; Cytidine triphosphate; Glycerol 3-phosphate; Glycerone phosphate; Hydrogen Ion; NADP; NADPH; PA(10:0/10:0); PG(10:0/10:0); PGP(10:0/10:0); Palmityl-CoA; Phosphate; Pyrophosphate; Water

References
PMID 8196651, PMID 7961476, PMID 15210723, PMID 7476212, PMID 8789261, PMID 9169874, PMID 11544256, PMID 8196765, PMID 24374639, PMID 7608137, PMID 1332308, PMID 8972579, PMID 8203164